One subsystem of AGORA2 Escherichia coli B185, a genome-scale metabolic model of Escherichia coli B185, version 2.01: 1148 reactions (part 2 of 6).

reaction | equation | compartment | EC | gene rule | PMID
L-alanyl-L-aspartate transport via ABC system, periplasmatic | L-alanyl-L-aspartate [periplasm] + ATP [cytosol] + Water [cytosol] → ADP [cytosol] + L-alanyl-L-aspartate [cytosol] + proton [cytosol] + hydrogenphosphate [cytosol] | several | - | - | -
L-alanyl-L-glutamine diffusion extracellular to periplasm | L-alanyl-L-glutamine [extracellular space] ⇌ L-alanyl-L-glutamine [periplasm] | several | - | - | -
L-alanyl-L-glutamine transport via ABC system, periplasmatic | L-alanyl-L-glutamine [periplasm] + ATP [cytosol] + Water [cytosol] → ADP [cytosol] + L-alanyl-L-glutamine [cytosol] + proton [cytosol] + hydrogenphosphate [cytosol] | several | - | - | -
L-alanyl-L-glutamate diffusion extracellular to periplasm | L-alanyl-L-glutamate [extracellular space] ⇌ L-alanyl-L-glutamate [periplasm] | several | - | - | -
L-alanyl-L-glutamate transport via ABC system, periplasmatic | L-alanyl-L-glutamate [periplasm] + ATP [cytosol] + Water [cytosol] → ADP [cytosol] + L-alanyl-L-glutamate [cytosol] + proton [cytosol] + hydrogenphosphate [cytosol] | several | - | - | -
L-alanylglycine diffusion extracellular to periplasm | L-alanylglycine [extracellular space] ⇌ L-alanylglycine [periplasm] | several | - | - | -
L-alanylglycine transport via ABC system, periplasmatic | L-alanylglycine [periplasm] + ATP [cytosol] + Water [cytosol] → ADP [cytosol] + L-alanylglycine [cytosol] + proton [cytosol] + hydrogenphosphate [cytosol] | several | - | - | -
L-alanyl-L-histidine diffusion extracellular to periplasm | L-alanyl-L-histidine [extracellular space] ⇌ L-alanyl-L-histidine [periplasm] | several | - | - | -
L-alanyl-L-histidine transport via ABC system, periplasmatic | L-alanyl-L-histidine [periplasm] + ATP [cytosol] + Water [cytosol] → ADP [cytosol] + L-alanyl-L-histidine [cytosol] + proton [cytosol] + hydrogenphosphate [cytosol] | several | - | - | -
L-alanyl-L-leucine diffusion extracellular to periplasm | L-alanyl-L-leucine [extracellular space] ⇌ L-alanyl-L-leucine [periplasm] | several | - | - | -
L-alanyl-L-leucine transport via ABC system, periplasmatic | L-alanyl-L-leucine [periplasm] + ATP [cytosol] + Water [cytosol] → ADP [cytosol] + L-alanyl-L-leucine [cytosol] + proton [cytosol] + hydrogenphosphate [cytosol] | several | - | - | -
L-alanyl-L-threonine diffusion extracellular to periplasm | L-alanyl-L-threonine [extracellular space] ⇌ L-alanyl-L-threonine [periplasm] | several | - | - | -
L-alanyl-L-threonine transport via ABC system, periplasmatic | L-alanyl-L-threonine [periplasm] + ATP [cytosol] + Water [cytosol] → ADP [cytosol] + L-alanyl-L-threonine [cytosol] + proton [cytosol] + hydrogenphosphate [cytosol] | several | - | - | -
D-alanine diffusion extracellular to periplasm | D-alanine [extracellular space] ⇌ D-alanine [periplasm] | several | - | - | -
D-Alanine Transport via Proton Symport, periplasmatic | D-alanine [periplasm] + proton [periplasm] ⇌ D-alanine [cytosol] + proton [cytosol] | several | - | - | -
L-alanine diffusion extracellular to periplasm | L-alanine [extracellular space] ⇌ L-alanine [periplasm] | several | - | - | -
Transport of Alanine via Pat4, periplasmatic | L-alanine [periplasm] ⇌ L-alanine [cytosol] | several | - | - | -
L-alanine transport in via proton symport, periplasmatic | L-alanine [periplasm] + proton [periplasm] → L-alanine [cytosol] + proton [cytosol] | several | - | - | -
Allantoin diffusion extracellular to periplasm | Allantoin [extracellular space] ⇌ Allantoin [periplasm] | several | - | - | -
Allatoin transport in via proton symport, periplasmatic | Allantoin [periplasm] + proton [periplasm] ⇌ Allantoin [cytosol] + proton [cytosol] | several | - | - | -
4-Hydroxyalprazolam Glucuronide diffusion extracellular to periplasm | 4-Hydroxyalprazolam Glucuronide [extracellular space] ⇌ 4-Hydroxyalprazolam Glucuronide [periplasm] | several | - | - | -
Glucuronate transport in via proton symport 4-Hydroxyalprazolam Glucuronide, periplasmatic | 4-Hydroxyalprazolam Glucuronide [periplasm] + proton [periplasm] → 4-Hydroxyalprazolam Glucuronide [cytosol] + proton [cytosol] | several | - | - | -
beta-glucuronidase reaction product export 4-Hydroxyalprazolam, periplasmatic | 4-Hydroxyalprazolam [cytosol] → 4-Hydroxyalprazolam [periplasm] | several | - | - | -
4-Hydroxyalprazolam diffusion extracellular to periplasm | 4-Hydroxyalprazolam [extracellular space] ⇌ 4-Hydroxyalprazolam [periplasm] | several | - | - | -
Alpha-Hydroxyalprazolam Glucuronide diffusion extracellular to periplasm | Alpha-Hydroxyalprazolam Glucuronide [extracellular space] ⇌ Alpha-Hydroxyalprazolam Glucuronide [periplasm] | several | - | - | -
Glucuronate transport in via proton symport Alpha-Hydroxyalprazolam Glucuronide, periplasmatic | Alpha-Hydroxyalprazolam Glucuronide [periplasm] + proton [periplasm] → Alpha-Hydroxyalprazolam Glucuronide [cytosol] + proton [cytosol] | several | - | - | -
beta-glucuronidase reaction product export Alpha-Hydroxyalprazolam, periplasmatic | Alpha-Hydroxyalprazolam [cytosol] → Alpha-Hydroxyalprazolam [periplasm] | several | - | - | -
Alpha-Hydroxyalprazolam diffusion extracellular to periplasm | Alpha-Hydroxyalprazolam [extracellular space] ⇌ Alpha-Hydroxyalprazolam [periplasm] | several | - | - | -
Desmethylalfentanil Glucuronide (AM14 Glucuronide) diffusion extracellular to periplasm | Desmethylalfentanil Glucuronide (AM14 Glucuronide) [extracellular space] ⇌ Desmethylalfentanil Glucuronide (AM14 Glucuronide) [periplasm] | several | - | - | -
Glucuronate transport in via proton symport Desmethylalfentanil Glucuronide (AM14 Glucuronide), periplasmatic | Desmethylalfentanil Glucuronide (AM14 Glucuronide) [periplasm] + proton [periplasm] → Desmethylalfentanil Glucuronide (AM14 Glucuronide) [cytosol] + proton [cytosol] | several | - | - | -
beta-glucuronidase reaction product export Desmethylalfentanil (AM14), periplasmatic | Desmethylalfentanil (AM14) [cytosol] → Desmethylalfentanil (AM14) [periplasm] | several | - | - | -
Desmethylalfentanil (AM14) diffusion extracellular to periplasm | Desmethylalfentanil (AM14) [extracellular space] ⇌ Desmethylalfentanil (AM14) [periplasm] | several | - | - | -
beta-glucuronidase reaction product export AM1c (cyclosporine), periplasmatic | AM1c (cyclosporine) [cytosol] → AM1c (cyclosporine) [periplasm] | several | - | - | -
AM1c (cyclosporine) diffusion extracellular to periplasm | AM1c (cyclosporine) [extracellular space] ⇌ AM1c (cyclosporine) [periplasm] | several | - | - | -
AM1c-glucuronide (cyclosporine) diffusion extracellular to periplasm | AM1c-glucuronide (cyclosporine) [extracellular space] ⇌ AM1c-glucuronide (cyclosporine) [periplasm] | several | - | - | -
Glucuronate transport in via proton symport AM1c-glucuronide (cyclosporine), periplasmatic | AM1c-glucuronide (cyclosporine) [periplasm] + proton [periplasm] → AM1c-glucuronide (cyclosporine) [cytosol] + proton [cytosol] | several | - | - | -
N-(4-Hydroxyphenyl)Propanamide Glucuronide (AM5 Glucuronide) diffusion extracellular to periplasm | N-(4-Hydroxyphenyl)Propanamide Glucuronide (AM5 Glucuronide) [extracellular space] ⇌ N-(4-Hydroxyphenyl)Propanamide Glucuronide (AM5 Glucuronide) [periplasm] | several | - | - | -
Glucuronate transport in via proton symport N-(4-Hydroxyphenyl)Propanamide Glucuronide (AM5 Glucuronide), periplasmatic | N-(4-Hydroxyphenyl)Propanamide Glucuronide (AM5 Glucuronide) [periplasm] + proton [periplasm] → N-(4-Hydroxyphenyl)Propanamide Glucuronide (AM5 Glucuronide) [cytosol] + proton [cytosol] | several | - | - | -
beta-glucuronidase reaction product export N-(4-Hydroxyphenyl)Propanamide (AM5), periplasmatic | N-(4-Hydroxyphenyl)Propanamide (AM5) [cytosol] → N-(4-Hydroxyphenyl)Propanamide (AM5) [periplasm] | several | - | - | -
N-(4-Hydroxyphenyl)Propanamide (AM5) diffusion extracellular to periplasm | N-(4-Hydroxyphenyl)Propanamide (AM5) [extracellular space] ⇌ N-(4-Hydroxyphenyl)Propanamide (AM5) [periplasm] | several | - | - | -
Desmethylnoralfentanil Glucuronide (AM6 Glucuronide) diffusion extracellular to periplasm | Desmethylnoralfentanil Glucuronide (AM6 Glucuronide) [extracellular space] ⇌ Desmethylnoralfentanil Glucuronide (AM6 Glucuronide) [periplasm] | several | - | - | -
Glucuronate transport in via proton symport Desmethylnoralfentanil Glucuronide (AM6 Glucuronide), periplasmatic | Desmethylnoralfentanil Glucuronide (AM6 Glucuronide) [periplasm] + proton [periplasm] → Desmethylnoralfentanil Glucuronide (AM6 Glucuronide) [cytosol] + proton [cytosol] | several | - | - | -
beta-glucuronidase reaction product export Desmethylnoralfentanil (AM6), periplasmatic | Desmethylnoralfentanil (AM6) [cytosol] → Desmethylnoralfentanil (AM6) [periplasm] | several | - | - | -
Desmethylnoralfentanil (AM6) diffusion extracellular to periplasm | Desmethylnoralfentanil (AM6) [extracellular space] ⇌ Desmethylnoralfentanil (AM6) [periplasm] | several | - | - | -
Carboxylamiodarone Glucuronide (M19) diffusion extracellular to periplasm | Carboxylamiodarone Glucuronide (M19) [extracellular space] ⇌ Carboxylamiodarone Glucuronide (M19) [periplasm] | several | - | - | -
Glucuronate transport in via proton symport Carboxylamiodarone Glucuronide (M19), periplasmatic | Carboxylamiodarone Glucuronide (M19) [periplasm] + proton [periplasm] → Carboxylamiodarone Glucuronide (M19) [cytosol] + proton [cytosol] | several | - | - | -
beta-glucuronidase reaction product export Carboxylamiodarone (M12), periplasmatic | Carboxylamiodarone (M12) [cytosol] → Carboxylamiodarone (M12) [periplasm] | several | - | - | -
Carboxylamiodarone (M12) diffusion extracellular to periplasm | Carboxylamiodarone (M12) [extracellular space] ⇌ Carboxylamiodarone (M12) [periplasm] | several | - | - | -
Amiodarone Glucuronide (M16) diffusion extracellular to periplasm | Amiodarone Glucuronide (M16) [extracellular space] ⇌ Amiodarone Glucuronide (M16) [periplasm] | several | - | - | -
Glucuronate transport in via proton symport Amiodarone Glucuronide (M16), periplasmatic | Amiodarone Glucuronide (M16) [periplasm] + proton [periplasm] → Amiodarone Glucuronide (M16) [cytosol] + proton [cytosol] | several | - | - | -
beta-glucuronidase reaction product export Amiodarone, periplasmatic | Amiodarone [cytosol] → Amiodarone [periplasm] | several | - | - | -
Amiodarone diffusion extracellular to periplasm | Amiodarone [extracellular space] ⇌ Amiodarone [periplasm] | several | - | - | -
Amantadine M6 Glucuronide diffusion extracellular to periplasm | Amantadine M6 Glucuronide [extracellular space] ⇌ Amantadine M6 Glucuronide [periplasm] | several | - | - | -
Glucuronate transport in via proton symport Amantadine M6 Glucuronide, periplasmatic | Amantadine M6 Glucuronide [periplasm] + proton [periplasm] → Amantadine M6 Glucuronide [cytosol] + proton [cytosol] | several | - | - | -
beta-glucuronidase reaction product export Oxidation Product Of M3 M6, periplasmatic | Oxidation Product Of M3 M6 [cytosol] → Oxidation Product Of M3 M6 [periplasm] | several | - | - | -
Oxidation Product Of M3 M6 diffusion extracellular to periplasm | Oxidation Product Of M3 M6 [extracellular space] ⇌ Oxidation Product Of M3 M6 [periplasm] | several | - | - | -
4-Aminobenzoylglycine Glucuronide diffusion extracellular to periplasm | 4-Aminobenzoylglycine Glucuronide [extracellular space] ⇌ 4-Aminobenzoylglycine Glucuronide [periplasm] | several | - | - | -
Glucuronate transport in via proton symport 4-Aminobenzoylglycine Glucuronide, periplasmatic | 4-Aminobenzoylglycine Glucuronide [periplasm] + proton [periplasm] → 4-Aminobenzoylglycine Glucuronide [cytosol] + proton [cytosol] | several | - | - | -
beta-glucuronidase reaction product export 4-Aminobenzoylglycine, periplasmatic | 4-Aminobenzoylglycine [cytosol] → 4-Aminobenzoylglycine [periplasm] | several | - | - | -
4-Aminobenzoylglycine diffusion extracellular to periplasm | 4-Aminobenzoylglycine [extracellular space] ⇌ 4-Aminobenzoylglycine [periplasm] | several | - | - | -
7-Amino Nitrozepam diffusion extracellular to periplasm | 7-Amino Nitrozepam [extracellular space] ⇌ 7-Amino Nitrozepam [periplasm] | several | - | - | -
L-arabinose diffusion extracellular to periplasm | L-arabinose [extracellular space] ⇌ L-arabinose [periplasm] | several | - | - | -
L-arabinose transport via ABC system, periplasmatic | L-arabinose [periplasm] + ATP [cytosol] + Water [cytosol] → ADP [cytosol] + L-arabinose [cytosol] + proton [cytosol] + hydrogenphosphate [cytosol] | several | 3.6.3.17 | - | -
L-arabinose transport via proton symport, periplasmatic | L-arabinose [periplasm] + proton [periplasm] ⇌ L-arabinose [cytosol] + proton [cytosol] | several | - | - | -
Arbutin diffusion extracellular to periplasm | Arbutin [extracellular space] ⇌ Arbutin [periplasm] | several | - | - | -
arbutin transport via PEP:Pyr PTS, periplasmatic | Arbutin [periplasm] + Phosphoenolpyruvate [cytosol] → Arbutin 6-phosphate [cytosol] + Pyruvate [cytosol] | several | - | - | -
L-arginine diffusion extracellular to periplasm | L-arginine [extracellular space] ⇌ L-arginine [periplasm] | several | - | - | -
Y+Lat2 Utilized Transport, periplasmatic | L-arginine [periplasm] + Ornithine [cytosol] ⇌ L-arginine [cytosol] + Ornithine [periplasm] | several | - | - | -
ornithine transport via ABC system, periplasmatic | ATP [cytosol] + Water [cytosol] + Ornithine [periplasm] → ADP [cytosol] + proton [cytosol] + Ornithine [cytosol] + hydrogenphosphate [cytosol] | several | 3.6.3.21 | - | -
Ornithine diffusion extracellular to periplasm | Ornithine [extracellular space] ⇌ Ornithine [periplasm] | several | - | - | -
L-asparagine diffusion extracellular to periplasm | L-asparagine [extracellular space] ⇌ L-asparagine [periplasm] | several | - | - | -
L-asparagine reversible transport via proton symport, periplasmatic | L-asparagine [periplasm] + proton [periplasm] ⇌ L-asparagine [cytosol] + proton [cytosol] | several | - | - | -
L-aspartate diffusion extracellular to periplasm | L-aspartate [extracellular space] ⇌ L-aspartate [periplasm] | several | - | - | -
L-aspartate transport via ABC system, periplasmatic | L-aspartate [periplasm] + ATP [cytosol] + Water [cytosol] → ADP [cytosol] + L-aspartate [cytosol] + proton [cytosol] + hydrogenphosphate [cytosol] | several | 3.6.3.21 | - | -
Aspartate transport via proton symport (2 H) irreversible, periplasmatic | L-aspartate [periplasm] + 2 proton [periplasm] → L-aspartate [cytosol] + 2 proton [cytosol] | several | - | - | -
L-asparate transport via proton symport (3 H), periplasmatic | L-aspartate [periplasm] + 3 proton [periplasm] → L-aspartate [cytosol] + 3 proton [cytosol] | several | - | - | -
beta-glucuronidase reaction product export atorvastatin-acid, periplasmatic | atorvastatin-acid [cytosol] → atorvastatin-acid [periplasm] | several | - | - | -
atorvastatin-acid diffusion extracellular to periplasm | atorvastatin-acid [extracellular space] ⇌ atorvastatin-acid [periplasm] | several | - | - | -
atorvastatin-acyl-glucuronide / G2 diffusion extracellular to periplasm | atorvastatin-acyl-glucuronide / G2 [extracellular space] ⇌ atorvastatin-acyl-glucuronide / G2 [periplasm] | several | - | - | -
Glucuronate transport in via proton symport atorvastatin-acyl-glucuronide / G2, periplasmatic | atorvastatin-acyl-glucuronide / G2 [periplasm] + proton [periplasm] → atorvastatin-acyl-glucuronide / G2 [cytosol] + proton [cytosol] | several | - | - | -
atorvastatin-ether-glucuronide -G1 diffusion extracellular to periplasm | atorvastatin-ether-glucuronide -G1 [extracellular space] ⇌ atorvastatin-ether-glucuronide -G1 [periplasm] | several | - | - | -
Glucuronate transport in via proton symport atorvastatin-ether-glucuronide -G1, periplasmatic | atorvastatin-ether-glucuronide -G1 [periplasm] + proton [periplasm] → atorvastatin-ether-glucuronide -G1 [cytosol] + proton [cytosol] | several | - | - | -
atorvastatin-lactone-ether-glucuronide / G3 diffusion extracellular to periplasm | atorvastatin-lactone-ether-glucuronide / G3 [extracellular space] ⇌ atorvastatin-lactone-ether-glucuronide / G3 [periplasm] | several | - | - | -
Glucuronate transport in via proton symport atorvastatin-lactone-ether-glucuronide / G3, periplasmatic | atorvastatin-lactone-ether-glucuronide / G3 [periplasm] + proton [periplasm] → atorvastatin-lactone-ether-glucuronide / G3 [cytosol] + proton [cytosol] | several | - | - | -
beta-glucuronidase reaction product export atorvastatin-lactone, periplasmatic | atorvastatin-lactone [cytosol] → atorvastatin-lactone [periplasm] | several | - | - | -
atorvastatin-lactone diffusion extracellular to periplasm | atorvastatin-lactone [extracellular space] ⇌ atorvastatin-lactone [periplasm] | several | - | - | -
Bis-(P-Hydroxy-Phenyl)-Pyridyl-2-Methane Glucuronide diffusion extracellular to periplasm | Bis-(P-Hydroxy-Phenyl)-Pyridyl-2-Methane Glucuronide [extracellular space] ⇌ Bis-(P-Hydroxy-Phenyl)-Pyridyl-2-Methane Glucuronide [periplasm] | several | - | - | -
Glucuronate transport in via proton symport Bis-(P-Hydroxy-Phenyl)-Pyridyl-2-Methane Glucuronide, periplasmatic | Bis-(P-Hydroxy-Phenyl)-Pyridyl-2-Methane Glucuronide [periplasm] + proton [periplasm] → Bis-(P-Hydroxy-Phenyl)-Pyridyl-2-Methane Glucuronide [cytosol] + proton [cytosol] | several | - | - | -
beta-glucuronidase reaction product export (Bis-(P-Hydroxyphenyl)-Pyridyl-2-Methane, periplasmatic | (Bis-(P-Hydroxyphenyl)-Pyridyl-2-Methane [cytosol] → (Bis-(P-Hydroxyphenyl)-Pyridyl-2-Methane [periplasm] | several | - | - | -
(Bis-(P-Hydroxyphenyl)-Pyridyl-2-Methane diffusion extracellular to periplasm | (Bis-(P-Hydroxyphenyl)-Pyridyl-2-Methane [extracellular space] ⇌ (Bis-(P-Hydroxyphenyl)-Pyridyl-2-Methane [periplasm] | several | - | - | -
beta-glucuronidase reaction product export BILR 355, periplasmatic | BILR 355 [cytosol] → BILR 355 [periplasm] | several | - | - | -
BILR 355 diffusion extracellular to periplasm | BILR 355 [extracellular space] ⇌ BILR 355 [periplasm] | several | - | - | -
BILR M10 diffusion extracellular to periplasm | BILR M10 [extracellular space] ⇌ BILR M10 [periplasm] | several | - | - | -
Glucuronate transport in via proton symport BILR M10, periplasmatic | BILR M10 [periplasm] + proton [periplasm] → BILR M10 [cytosol] + proton [cytosol] | several | - | - | -
BILR M12 diffusion extracellular to periplasm | BILR M12 [extracellular space] ⇌ BILR M12 [periplasm] | several | - | - | -
Glucuronate transport in via proton symport BILR M12, periplasmatic | BILR M12 [periplasm] + proton [periplasm] → BILR M12 [cytosol] + proton [cytosol] | several | - | - | -
beta-glucuronidase reaction product export BILR M14, periplasmatic | BILR M14 [cytosol] → BILR M14 [periplasm] | several | - | - | -
BILR M14 diffusion extracellular to periplasm | BILR M14 [extracellular space] ⇌ BILR M14 [periplasm] | several | - | - | -
BILR M15 diffusion extracellular to periplasm | BILR M15 [extracellular space] ⇌ BILR M15 [periplasm] | several | - | - | -
Glucuronate transport in via proton symport BILR M15, periplasmatic | BILR M15 [periplasm] + proton [periplasm] → BILR M15 [cytosol] + proton [cytosol] | several | - | - | -
BILR M16 diffusion extracellular to periplasm | BILR M16 [extracellular space] ⇌ BILR M16 [periplasm] | several | - | - | -
Glucuronate transport in via proton symport BILR M16, periplasmatic | BILR M16 [periplasm] + proton [periplasm] → BILR M16 [cytosol] + proton [cytosol] | several | - | - | -
beta-glucuronidase reaction product export BILR M7, periplasmatic | BILR M7 [cytosol] → BILR M7 [periplasm] | several | - | - | -
BILR M7 diffusion extracellular to periplasm | BILR M7 [extracellular space] ⇌ BILR M7 [periplasm] | several | - | - | -
Bosentan Glucuronide diffusion extracellular to periplasm | Bosentan Glucuronide [extracellular space] ⇌ Bosentan Glucuronide [periplasm] | several | - | - | -
Glucuronate transport in via proton symport Bosentan Glucuronide, periplasmatic | Bosentan Glucuronide [periplasm] + proton [periplasm] → Bosentan Glucuronide [cytosol] + proton [cytosol] | several | - | - | -
beta-glucuronidase reaction product export Bosentan, periplasmatic | Bosentan [cytosol] → Bosentan [periplasm] | several | - | - | -
Bosentan diffusion extracellular to periplasm | Bosentan [extracellular space] ⇌ Bosentan [periplasm] | several | - | - | -
Biotin diffusion extracellular to periplasm | Biotin [extracellular space] ⇌ Biotin [periplasm] | several | - | - | -
Biotin uptake via permease (reversible), periplasmatic | Biotin [periplasm] ⇌ Biotin [cytosol] | several | - | - | -
butanesulfonate diffusion extracellular to periplasm | butanesulfonate [extracellular space] ⇌ butanesulfonate [periplasm] | several | - | - | -
butanesulfonate transport via ABC system, periplasmatic | ATP [cytosol] + butanesulfonate [periplasm] + Water [cytosol] → ADP [cytosol] + butanesulfonate [cytosol] + proton [cytosol] + hydrogenphosphate [cytosol] | several | - | - | -
Benzamide transport via proton symport, periplasm | Benzamide [periplasm] + proton [periplasm] ⇌ Benzamide [cytosol] + proton [cytosol] | several | - | - | -
Benzoic Acid Glucuronide diffusion extracellular to periplasm | Benzoic Acid Glucuronide [extracellular space] ⇌ Benzoic Acid Glucuronide [periplasm] | several | - | - | -
Glucuronate transport in via proton symport Benzoic Acid Glucuronide, periplasmatic | Benzoic Acid Glucuronide [periplasm] + proton [periplasm] → Benzoic Acid Glucuronide [cytosol] + proton [cytosol] | several | - | - | -
beta-glucuronidase reaction product export Benzoate, periplasmatic | benzoate [cytosol] → benzoate [periplasm] | several | - | - | -
benzoate diffusion extracellular to periplasm | benzoate [extracellular space] ⇌ benzoate [periplasm] | several | - | - | -
chenodeoxycholate diffusion extracellular to periplasm | chenodeoxycholate [extracellular space] ⇌ chenodeoxycholate [periplasm] | several | - | - | -
Bile acid transport, chenodeoxycholate, periplasmatic | chenodeoxycholate [periplasm] + proton [periplasm] ⇌ chenodeoxycholate [cytosol] + proton [cytosol] | several | - | - | -
calcium(2+) diffusion extracellular to periplasm | calcium(2+) [extracellular space] ⇌ calcium(2+) [periplasm] | several | 3.6.3.8 | - | -
Calcium transport via proton antiport, irreversible, periplasmatic | calcium(2+) [periplasm] + proton [cytosol] → calcium(2+) [cytosol] + proton [periplasm] | several | - | - | -
S-carboxy ibuprofen glucuronide diffusion extracellular to periplasm | S-carboxy ibuprofen glucuronide [extracellular space] ⇌ S-carboxy ibuprofen glucuronide [periplasm] | several | - | - | -
Glucuronate transport in via proton symport (in),S-carboxy ibuprofen glucuronide, periplasmatic | S-carboxy ibuprofen glucuronide [periplasm] + proton [periplasm] → S-carboxy ibuprofen glucuronide [cytosol] + proton [cytosol] | several | - | - | -
beta-glucuronidase reaction product export,S-carboxy ibuprofen, periplasmatic | S-carboxy ibuprofen [cytosol] → S-carboxy ibuprofen [periplasm] | several | - | - | -
S-carboxy ibuprofen diffusion extracellular to periplasm | S-carboxy ibuprofen [extracellular space] ⇌ S-carboxy ibuprofen [periplasm] | several | - | - | -
Cob(I)alamin diffusion extracellular to periplasm | Cob(I)alamin [extracellular space] ⇌ Cob(I)alamin [periplasm] | several | - | - | -
Cob(1)alamin transport via ABC system, periplasmatic | ATP [cytosol] + Cob(I)alamin [periplasm] + Water [cytosol] → ADP [cytosol] + Cob(I)alamin [cytosol] + proton [cytosol] + hydrogenphosphate [cytosol] | several | 3.6.3.33 | - | -
Cobalamin secretion, periplasmatic | Cob(I)alamin [cytosol] → Cob(I)alamin [periplasm] | several | - | - | -
Cob(II)alamin diffusion extracellular to periplasm | Cob(II)alamin [extracellular space] ⇌ Cob(II)alamin [periplasm] | several | - | - | -
Cob(II)alamin transport via ABC system, periplasmatic | ATP [cytosol] + Cob(II)alamin [periplasm] + Water [cytosol] → ADP [cytosol] + Cob(II)alamin [cytosol] + proton [cytosol] + hydrogenphosphate [cytosol] | several | - | - | -
Carbamazepine Glucuronide diffusion extracellular to periplasm | Carbamazepine Glucuronide [extracellular space] ⇌ Carbamazepine Glucuronide [periplasm] | several | - | - | -
Glucuronate transport in via proton symport Carbamazepine Glucuronide, periplasmatic | Carbamazepine Glucuronide [periplasm] + proton [periplasm] → Carbamazepine Glucuronide [cytosol] + proton [cytosol] | several | - | - | -
beta-glucuronidase reaction product export Carbamazepine, periplasmatic | Carbamazepine [cytosol] → Carbamazepine [periplasm] | several | - | - | -
Carbamazepine diffusion extracellular to periplasm | Carbamazepine [extracellular space] ⇌ Carbamazepine [periplasm] | several | - | - | -
cadmium transport out via ABC system, periplasmatic | ATP [cytosol] + Cadmium [cytosol] + Water [cytosol] → ADP [cytosol] + Cadmium [periplasm] + proton [cytosol] + hydrogenphosphate [cytosol] | several | - | - | -
Cadmium diffusion extracellular to periplasm | Cadmium [extracellular space] ⇌ Cadmium [periplasm] | several | - | - | -
CD6168 Glucuronide diffusion extracellular to periplasm | CD6168 Glucuronide [extracellular space] ⇌ CD6168 Glucuronide [periplasm] | several | - | - | -
Glucuronate transport in via proton symport CD6168 Glucuronide, periplasmatic | CD6168 Glucuronide [periplasm] + proton [periplasm] → CD6168 Glucuronide [cytosol] + proton [cytosol] | several | - | - | -
beta-glucuronidase reaction product export CD6168, periplasmatic | CD6168 [cytosol] → CD6168 [periplasm] | several | - | - | -
CD6168 diffusion extracellular to periplasm | CD6168 [extracellular space] ⇌ CD6168 [periplasm] | several | - | - | -
cellobiose diffusion extracellular to periplasm | cellobiose [extracellular space] ⇌ cellobiose [periplasm] | several | - | - | -
cellobiose transport via PEPPyr PTS, periplasmatic | cellobiose [periplasm] + Phosphoenolpyruvate [cytosol] → 6-Phospho-beta-D-glucosyl-(1,4)-D-glucose [cytosol] + Pyruvate [cytosol] | several | - | - | -
L-cysteinylglycine diffusion extracellular to periplasm | L-cysteinylglycine [extracellular space] ⇌ L-cysteinylglycine [periplasm] | several | - | - | -
L-cysteinylglycine transport via ABC system, periplasmatic | ATP [cytosol] + L-cysteinylglycine [periplasm] + Water [cytosol] → ADP [cytosol] + L-cysteinylglycine [cytosol] + proton [cytosol] + hydrogenphosphate [cytosol] | several | - | - | -
Chloramphenicol 3-Glucuronide diffusion extracellular to periplasm | Chloramphenicol 3-Glucuronide [extracellular space] ⇌ Chloramphenicol 3-Glucuronide [periplasm] | several | - | - | -
Glucuronate transport in via proton symport Chloramphenicol 3-Glucuronide, periplasmatic | Chloramphenicol 3-Glucuronide [periplasm] + proton [periplasm] → Chloramphenicol 3-Glucuronide [cytosol] + proton [cytosol] | several | - | - | -
beta-glucuronidase reaction product export Chloramphenicol, periplasmatic | Chloramphenicol [cytosol] → Chloramphenicol [periplasm] | several | - | - | -
Chloramphenicol diffusion extracellular to periplasm | Chloramphenicol [extracellular space] ⇌ Chloramphenicol [periplasm] | several | - | - | -
Cholate diffusion extracellular to periplasm | Cholate [extracellular space] ⇌ Cholate [periplasm] | several | - | - | -
Bile acid transport, cholate, periplasmatic | Cholate [periplasm] + proton [periplasm] ⇌ Cholate [cytosol] + proton [cytosol] | several | - | - | -
Choline diffusion extracellular to periplasm | Choline [extracellular space] ⇌ Choline [periplasm] | several | - | - | -
choline transport via proton symport, reversible, periplasmatic | Choline [periplasm] + proton [periplasm] ⇌ Choline [cytosol] + proton [cytosol] | several | - | - | -
Citrate diffusion extracellular to periplasm | Citrate [extracellular space] ⇌ Citrate [periplasm] | several | - | - | -
Citrate transport via succinate antiport, periplasmatic | Citrate [periplasm] + Succinate [cytosol] ⇌ Citrate [cytosol] + Succinate [periplasm] | several | - | - | -
succinate transport via proton symport (2 H), periplasmatic | 2 proton [periplasm] + Succinate [periplasm] → 2 proton [cytosol] + Succinate [cytosol] | several | - | - | -
Succinate transport via diffusion, periplasmatic | Succinate [cytosol] ⇌ Succinate [periplasm] | several | - | - | -
Succintate transport via proton symport (3 H), periplasmatic | 3 proton [periplasm] + Succinate [periplasm] → 3 proton [cytosol] + Succinate [cytosol] | several | - | - | -
Succinate diffusion extracellular to periplasm | Succinate [extracellular space] ⇌ Succinate [periplasm] | several | - | - | -
Carboxycelecoxib Glucuronide diffusion extracellular to periplasm | Carboxycelecoxib Glucuronide [extracellular space] ⇌ Carboxycelecoxib Glucuronide [periplasm] | several | - | - | -
Glucuronate transport in via proton symport Carboxycelecoxib Glucuronide, periplasmatic | Carboxycelecoxib Glucuronide [periplasm] + proton [periplasm] → Carboxycelecoxib Glucuronide [cytosol] + proton [cytosol] | several | - | - | -
beta-glucuronidase reaction product export Carboxycelecoxib, periplasmatic | Carboxycelecoxib [cytosol] → Carboxycelecoxib [periplasm] | several | - | - | -
Carboxycelecoxib diffusion extracellular to periplasm | Carboxycelecoxib [extracellular space] ⇌ Carboxycelecoxib [periplasm] | several | - | - | -
Celecoxib Glucuronide diffusion extracellular to periplasm | Celecoxib Glucuronide [extracellular space] ⇌ Celecoxib Glucuronide [periplasm] | several | - | - | -
Glucuronate transport in via proton symport Celecoxib Glucuronide, periplasmatic | Celecoxib Glucuronide [periplasm] + proton [periplasm] → Celecoxib Glucuronide [cytosol] + proton [cytosol] | several | - | - | -
beta-glucuronidase reaction product export Celecoxib, periplasmatic | Celecoxib [cytosol] → Celecoxib [periplasm] | several | - | - | -
Celecoxib diffusion extracellular to periplasm | Celecoxib [extracellular space] ⇌ Celecoxib [periplasm] | several | - | - | -
beta-glucuronidase reaction product export Clopidogrel Carboxylic Acid, periplasmatic | Clopidogrel Carboxylic Acid [cytosol] → Clopidogrel Carboxylic Acid [periplasm] | several | - | - | -
Clopidogrel Carboxylic Acid diffusion extracellular to periplasm | Clopidogrel Carboxylic Acid [extracellular space] ⇌ Clopidogrel Carboxylic Acid [periplasm] | several | - | - | -
Clopidogrel Acyl-Beta-D-Glucuronide diffusion extracellular to periplasm | Clopidogrel Acyl-Beta-D-Glucuronide [extracellular space] ⇌ Clopidogrel Acyl-Beta-D-Glucuronide [periplasm] | several | - | - | -
Glucuronate transport in via proton symport Clopidogrel Acyl-Beta-D-Glucuronide, periplasmatic | Clopidogrel Acyl-Beta-D-Glucuronide [periplasm] + proton [periplasm] → Clopidogrel Acyl-Beta-D-Glucuronide [cytosol] + proton [cytosol] | several | - | - | -
Chloride diffusion extracellular to periplasm | Chloride [extracellular space] ⇌ Chloride [periplasm] | several | - | - | -
Major Facilitator(MFS) TCDB:2.A.1.14.6, periplasmatic | Chloride [periplasm] ⇌ Chloride [cytosol] | several | - | - | -
carbon dioxide diffusion extracellular to periplasm | Carbon dioxide [extracellular space] ⇌ Carbon dioxide [periplasm] | several | - | - | -
CO2 Transporter via Diffusion, periplasmatic | Carbon dioxide [periplasm] ⇌ Carbon dioxide [cytosol] | several | - | - | -
Co2+ diffusion extracellular to periplasm | Co2+ [extracellular space] ⇌ Co2+ [periplasm] | several | - | - | -
cobalt transport in/out via permease (no H+), periplasmatic | Co2+ [cytosol] ⇌ Co2+ [periplasm] | several | - | - | -
L-Carnitine diffusion extracellular to periplasm | L-Carnitine [extracellular space] ⇌ L-Carnitine [periplasm] | several | - | - | -
Carnitine/butyrobetaine antiporter, periplasmatic | L-Carnitine [periplasm] + gamma-butyrobetaine [cytosol] ⇌ L-Carnitine [cytosol] + gamma-butyrobetaine [periplasm] | several | - | - | -
gamma-butyrobetaine diffusion extracellular to periplasm | gamma-butyrobetaine [extracellular space] ⇌ gamma-butyrobetaine [periplasm] | several | - | - | -
beta-glucuronidase reaction product export cerivastatin-M1, periplasmatic | cerivastatin-M1 [cytosol] → cerivastatin-M1 [periplasm] | several | - | - | -
cerivastatin-M1 diffusion extracellular to periplasm | cerivastatin-M1 [extracellular space] ⇌ cerivastatin-M1 [periplasm] | several | - | - | -
beta-glucuronidase reaction product export cerivastatin-M23, periplasmatic | cerivastatin-M23 [cytosol] → cerivastatin-M23 [periplasm] | several | - | - | -
cerivastatin-M23 diffusion extracellular to periplasm | cerivastatin-M23 [extracellular space] ⇌ cerivastatin-M23 [periplasm] | several | - | - | -
cytosine diffusion extracellular to periplasm | cytosine [extracellular space] ⇌ cytosine [periplasm] | several | - | - | -
cytosine transport in via proton symport, periplasmatic | cytosine [periplasm] + proton [periplasm] → cytosine [cytosol] + proton [cytosol] | several | - | - | -
crotonobetaine diffusion extracellular to periplasm | crotonobetaine [extracellular space] ⇌ crotonobetaine [periplasm] | several | - | - | -
Crotonobetaine transport, periplasmatic | crotonobetaine [cytosol] → crotonobetaine [periplasm] | several | - | - | -
Cu2+ diffusion extracellular to periplasm | Cu2+ [extracellular space] ⇌ Cu2+ [periplasm] | several | - | - | -
Copper transport via ABC system, periplasmatic | ATP [cytosol] + Cu2+ [periplasm] + Water [cytosol] → ADP [cytosol] + Cu2+ [cytosol] + proton [cytosol] + hydrogenphosphate [cytosol] | several | - | - | -
Copper export via ATPase, periplasmatic | ATP [cytosol] + Cu2+ [cytosol] + Water [cytosol] → ADP [cytosol] + Cu2+ [periplasm] + proton [cytosol] + hydrogenphosphate [cytosol] | several | - | - | -
cerivastatin-M1-glucuronide diffusion extracellular to periplasm | cerivastatin-M1-glucuronide [extracellular space] ⇌ cerivastatin-M1-glucuronide [periplasm] | several | - | - | -
Glucuronate transport in via proton symport cerivastatin-M1-glucuronide, periplasmatic | cerivastatin-M1-glucuronide [periplasm] + proton [periplasm] → cerivastatin-M1-glucuronide [cytosol] + proton [cytosol] | several | - | - | -
cerivastatin-M23-glucuronide diffusion extracellular to periplasm | cerivastatin-M23-glucuronide [extracellular space] ⇌ cerivastatin-M23-glucuronide [periplasm] | several | - | - | -
Glucuronate transport in via proton symport cerivastatin-M23-glucuronide, periplasmatic | cerivastatin-M23-glucuronide [periplasm] + proton [periplasm] → cerivastatin-M23-glucuronide [cytosol] + proton [cytosol] | several | - | - | -
Cyanate diffusion extracellular to periplasm | Cyanate [extracellular space] ⇌ Cyanate [periplasm] | several | - | - | -

Subsystem: Transport, periplasmatic